# ABC transporters - Bacillus anthracis CDC 684
KEGG pathway bah02010
Organism: Bacillus anthracis CDC 684 (Prokaryotes > Bacteria > Bacilli > Bacillus)
Projected from a reference pathway through KEGG orthologs, so not all of it need apply to this organism.
Class: Environmental Information Processing > Membrane transport

The ATP-binding cassette (ABC) transporters form one of the largest known protein families, and are widespread in bacteria, archaea, and eukaryotes. They couple ATP hydrolysis to active transport of a wide variety of substrates such as ions, sugars, lipids, sterols, peptides, proteins, and drugs. The structure of a prokaryotic ABC transporter usually consists of three components; typically two integral membrane proteins each having six transmembrane segments, two peripheral proteins that bind and hydrolyze ATP, and a periplasmic (or lipoprotein) substrate-binding protein. Many of the genes for the three components form operons as in fact observed in many bacterial and archaeal genomes. On the other hand, in a typical eukaryotic ABC transporter, the membrane spanning protein and the ATP-binding protein are fused, forming a multi-domain protein with the membrane-spanning domain (MSD) and the nucleotide-binding domain (NBD).

## Interactions and regulation (reference wiring, genes placed by orthology)
* Orthophosphate is linked to the complex of pstB + pstA/BAMEG_3868 [pstA] + pstC/BAMEG_3869 [pstC] + phoX/BAMEG_3871 [pstS] (relation type not given).
* Orthophosphoric monoester is linked to the complex of BAMEG_0887 [phnC] + BAMEG_0888 [phnE]/BAMEG_0889 [phnE] + BAMEG_0886 [phnD] (relation type not given).
* Teichoic acid is linked to the complex of BAMEG_5556 [tagH] + BAMEG_5557 [tagG] (relation type not given).
* Alkanesulfonate is linked to the complex of BAMEG_1682 [ssuB] + BAMEG_1684 [ssuC] + BAMEG_1683 [ssuA] (relation type not given).
* 4-Amino-5-hydroxymethyl-2-methylpyrimidine/N-Formyl-4-amino-5-aminomethyl-2-methylpyrimidine is linked to the complex of BAMEG_3833 [thiZ] + BAMEG_3832 [thiX] + BAMEG_3831 [thiY] (relation type not given).
* L-Aspartate/L-Glutamate/L-Glutamine is linked to the complex of BAMEG_3947 [peb1A] + BAMEG_3946 [peb1B]/BAMEG_3945 [peb1B] + BAMEG_3948 [peb1C] (relation type not given).
* Hemine is linked to the complex of BAMEG_1363 [hrtA] + BAMEG_1362 [hrtB] (relation type not given).
* Bacitracin is linked to the complex of BAMEG_0338 [bcrA] + BAMEG_0337 [bcrB] (relation type not given).
* Spermidine/Putrescine is linked to the complex of potA + potB + potC + potD (relation type not given).
* Fe3+ is linked to the complex of BAMEG_2853 [afuC]/BAMEG_3258 [afuC] + BAMEG_2851 [afuB]/BAMEG_3257 [afuB] + BAMEG_5547 [afuA]/BAMEG_2852 [afuA]/BAMEG_3260 [afuA] (relation type not given).
* Molybdate is linked to the complex of modB + modA (relation type not given).
* L-Cystine is linked to the complex of BAMEG_3702 [tcyC] + BAMEG_3703 [tcyB] + BAMEG_3704 [tcyA] (relation type not given).
* Bacitracin is linked to the complex of BAMEG_5119 [bceA] + BAMEG_5118 [bceB] (relation type not given).
* L-Arginine/L-Lysine/L-Histidine is linked to the complex of BAMEG_4413 [artP] + BAMEG_4412 [artQ] + BAMEG_4411 [artR] (relation type not given).
* Maltose/Maltodextrin is linked to BAMEG_4273 [msmX] (relation type not given).
* Betaine/Choline/L-Proline is linked to the complex of proV2 + BAMEG_1811 [proW] + BAMEG_1809 [proX] (relation type not given).
* Betaine/Choline/L-Proline is linked to the complex of proV1 + BAMEG_2313 [opuC] (relation type not given).
* Galactose oligosaccharide/Cyclomaltodextrin/Maltodextrin is linked to the complex of BAMEG_4273 [msmX] + malD + malC + BAMEG_4270 [cycB] (relation type not given).
* L-Valine/L-Leucine/L-Isoleucine is linked to the complex of BAMEG_2657 [livF] + BAMEG_2658 [livG] + BAMEG_2655 [livM] + BAMEG_2656 [livH] + BAMEG_2659 [livK] (relation type not given).
* Melibiose/Raffinose/Isomaltotriose is linked to BAMEG_4273 [msmX] (relation type not given).
* Mannitol/D-Sorbitol is linked to BAMEG_4273 [msmX] (relation type not given).
* D-Methionine is linked to the complex of BAMEG_0370 [metN]/BAMEG_5278 [metN]/BAMEG_0206 [metN] + BAMEG_0371 [metI]/BAMEG_5277 [metI]/BAMEG_0205 [metI] + BAMEG_0372 [metQ] group (BAMEG_0372 [metQ], BAMEG_5275 [metQ], BAMEG_5276 [metQ], BAMEG_0207 [metQ]) (relation type not given).
* Sucrose/Maltose/alpha,alpha-Trehalose is linked to BAMEG_4273 [msmX] (relation type not given).
* Oligopeptide is linked to the complex of BAMEG_3393 [oppF] + BAMEG_3394 [oppD] + BAMEG_3395 [oppC] + BAMEG_3396 [oppB] + BAMEG_3397 [oppA] group (BAMEG_3397 [oppA], BAMEG_0990 [oppA], BAMEG_1748 [oppA], BAMEG_0988 [oppA], BAMEG_0222 [oppA], BAMEG_0227 [oppA], BAMEG_0991 [oppA], BAMEG_2724 [oppA], BAMEG_2761 [oppA], BAMEG_2549 [oppA], BAMEG_B0092 [oppA]) (relation type not given).
* Cellobiose is linked to BAMEG_4273 [msmX] (relation type not given).
* alpha-1,5-L-Arabinobiose/alpha-1,5-L-Arabinotriose/alpha-1,5-L-Arabinotetraose is linked to BAMEG_4273 [msmX] (relation type not given).
* Chitobiose is linked to BAMEG_4273 [msmX] (relation type not given).
* Manganese is linked to the complex of BAMEG_1421 [mntA] + BAMEG_1422 [mntB] + mntA (relation type not given).
* Fe(III)hydroxamate is linked to the complex of BAMEG_4800 [fhuD] + BAMEG_4801 [fhuB] (relation type not given).
* D-Glucose/D-Mannose is linked to BAMEG_4273 [msmX] (relation type not given).
* Adenosine/Inosine/Uridine is linked to the complex of BAMEG_0702 [bmpA] + BAMEG_0706 [nupC] + BAMEG_0703 [nupA] + BAMEG_0705 [nupB] (relation type not given).
* Zinc cation is linked to the complex of BAMEG_4543 [znuC] + BAMEG_4542 [znuB] + BAMEG_2555 [znuA]/BAMEG_A0190 [znuA] (relation type not given).
* AI-2/D-Ribose/D-Xylose is linked to the complex of rbsA + rbsC + rbsB (relation type not given).
* Biotin is linked to BAMEG_5207 [bioY]/BAMEG_0944 [bioY] (relation type not given).
* AI-2 is linked to the complex of BAMEG_1626 [lsrA] + BAMEG_1629 [lsrD] + BAMEG_1628 [lsrC] + BAMEG_1630 [lsrB] (relation type not given).
* Biotin is linked to the complex of BAMEG_1949 [ecfT]/BAMEG_0157 [ecfT]/BAMEG_1260 [ecfT] + BAMEG_0155 [ecfA1] + BAMEG_5207 [bioY]/BAMEG_0944 [bioY] + BAMEG_0156 [ecfA2] (relation type not given).
* sn-Glycerol 3-phosphate is linked to the complex of BAMEG_4020 [ugpC] + BAMEG_4018 [ugpE] + BAMEG_4019 [ugpA] + BAMEG_4017 [ugpB] (relation type not given).

## Genes
* BAMEG_1683: putative sulfonate ABC transporter, sulfonate-binding protein [K15553]
* BAMEG_1684: putative sulfonate ABC transporter, permease protein [K15554]
* BAMEG_1682: putative sulfonate ABC transporter, ATP-binding protein [K15555; EC 7.6.2.14]
* BAMEG_3831: putative ABC transporter, substrate-binding protein [K15598]
* BAMEG_3832: putative ABC transporter, permease protein [K15599]
* BAMEG_3833: ABC transporter, ATP-binding protein [K15600]
* modA (BAMEG_0236): molybdenum ABC transporter, molybdenum-binding protein [K02020]
* modB (BAMEG_0234): molybdenum ABC transporter, permease protein [K02018]
* BAMEG_5547: putative lipoprotein [K02012]
* BAMEG_2852: putative ABC transporter, substrate-binding protein [K02012]
* BAMEG_3260: putative iron compound ABC transporter, iron compound-binding protein [K02012]
* BAMEG_2851: putative ABC transporter, permease protein [K02011]
* BAMEG_3257: putative iron compound ABC transporter, permease protein [K02011]
* BAMEG_2853: ABC transporter, ATP-binding protein [K02010; EC 7.2.2.7]
* BAMEG_3258: ABC transporter, ATP-binding protein [K02010; EC 7.2.2.7]
* potD (BAMEG_3296): spermidine/putrescine ABC transporter, spermidine/putrescine-binding protein [K11069]
* potC (BAMEG_3297): spermidine/putrescine ABC transporter, permease protein [K11070]
* potB (BAMEG_3298): spermidine/putrescine ABC transporter, permease protein [K11071]
* potA (BAMEG_3299): spermidine/putrescine ABC transporter, ATP-binding protein [K11072; EC 7.6.2.11]
* BAMEG_1809: putative glycine betaine/L-proline ABC transporter, glycine betaine/L-proline-binding protein [K02002]
* BAMEG_1811: glycine betaine/L-proline ABC transporter, permease protein [K02001]
* proV2 (BAMEG_1810): glycine betaine/L-proline ABC transporter, ATP-binding protein [K02000; EC 7.6.2.9]
* BAMEG_2313: glycine betaine/L-proline ABC transporter, permease and substrate-binding protein [K05845, K05846]
* proV1 (BAMEG_2314): glycine betaine/L-proline ABC transporter, ATP-binding protein [K05847; EC 7.6.2.9]
* BAMEG_4273: sugar ABC transporter, ATP-binding protein [K10112; EC 7.5.2.-]
* BAMEG_4270: putative maltosaccharide ABC transporter, maltosaccharide-binding protein [K15770]
* malC (BAMEG_4269): maltosaccharide ABC transporter, permease protein [K15771]
* malD (BAMEG_4268): maltosaccharide ABC transporter, permease protein [K15772]
* BAMEG_0702: lipoprotein, Bmp family [K07335]
* BAMEG_0705: sugar ABC transporter, permease protein [K23535]
* BAMEG_0706: sugar ABC transporter, permease protein [K23536]
* BAMEG_0703: sugar ABC transporter, ATP-binding protein [K23537]
* rbsB (BAMEG_3917): ribose ABC transporter, ribose-binding protein [K10439]
* rbsC (BAMEG_3918): ribose ABC transporter, permease protein [K10440]
* rbsA (BAMEG_3919): ribose ABC transporter, ATP-binding protein [K10441; EC 7.5.2.7]
* rbsD (BAMEG_3920): ribose ABC transporter protein [K06726; EC 5.4.99.62]
* BAMEG_4017: putative glycerol-3-phosphate ABC transporter, glycerol-3-phosphate-binding protein [K05813]
* BAMEG_4019: putative glycerol-3-phosphate ABC transporter, permease protein [K05814]
* BAMEG_4018: putative glycerol-3-phosphate ABC transporter, permease protein [K05815]
* BAMEG_4020: putative glycerol-3-phosphate ABC transporter, ATP-binding protein [K05816; EC 7.6.2.10]
* phoX (BAMEG_4533): phosphate ABC transporter, phosphate-binding protein [K02040]
* BAMEG_3871: putative phosphate ABC transporter, phosphate-binding protein [K02040]
* pstC (BAMEG_4532): phosphate ABC transporter, permease protein [K02037]
* BAMEG_3869: putative phosphate ABC transporter, permease protein [K02037]
* pstA (BAMEG_4531): phosphate ABC transporter, permease protein [K02038]
* BAMEG_3868: putative phosphate ABC transporter, permease protein [K02038]
* pstB (BAMEG_4530): phosphate ABC transporter, ATP-binding protein [K02036; EC 7.3.2.1]
* BAMEG_0886: putative phosphonate ABC transporter, phosphonate-binding protein [K02044]
* BAMEG_0888: phosphonate ABC transporter, permease protein [K02042]
* BAMEG_0889: phosphonate ABC transporter, permease protein [K02042]
* BAMEG_0887: phosphonate ABC transporter, ATP-binding protein [K02041; EC 7.3.2.2]
* BAMEG_3947: amino acid ABC transporter, amino acid-binding protein [K10039]
* BAMEG_3946: amino acid ABC transporter, permease protein [K10040]
* BAMEG_3945: amino acid ABC transporter, permease protein [K10040]
* BAMEG_3948: amino acid ABC transporter, ATP-binding protein [K10041; EC 7.4.2.1]
* BAMEG_3704: amino acid ABC transporter, amino acid-binding protein [K02424]
* BAMEG_3703: amino acid ABC transporter, permease protein [K10009]
* BAMEG_3702: amino acid ABC transporter, ATP-binding protein [K10010; EC 7.4.2.1]
* BAMEG_4413: amino acid ABC transporter, amino acid-binding protein [K23059]
* BAMEG_4412: amino acid ABC transporter, permease protein [K17077]
* BAMEG_4411: amino acid ABC transporter, ATP-binding protein [K23060; EC 7.4.2.1]
* BAMEG_2659: putative branched-chain amino acid ABC transporter, branched chain amino acid-binding protein [K01999]
* BAMEG_2656: branched-chain amino acid ABC transporter, permease protein [K01997]
* BAMEG_2655: branched-chain amino acid ABC transporter, permease protein [K01998]
* BAMEG_2658: branched-chain amino acid ABC transporter, ATP-binding protein [K01995]
* BAMEG_2657: branched-chain amino acid ABC transporter, ATP-binding protein [K01996]
* BAMEG_0372: putative ABC transporter, substrate-binding protein [K02073]
* BAMEG_5275: putative ABC transporter, substrate-binding protein [K02073]
* BAMEG_5276: putative ABC transporter, substrate-binding protein [K02073]
* BAMEG_0207: putative ABC transporter, substrate-binding protein [K02073]
* BAMEG_0371: ABC transporter, permease protein [K02072]
* BAMEG_5277: ABC transporter, permease protein [K02072]
* BAMEG_0205: ABC transporter, permease protein [K02072]
* BAMEG_0370: ABC transporter, ATP-binding protein [K02071]
* BAMEG_5278: ABC transporter, ATP-binding protein [K02071]
* BAMEG_0206: ABC transporter, ATP-binding protein [K02071]
* BAMEG_3397: putative oligopeptide ABC transporter, oligopeptide-binding protein [K15580]
* BAMEG_0990: putative oligopeptide ABC transporter, oligopeptide-binding protein [K15580]
* BAMEG_1748: putative oligopeptide ABC transporter, oligopeptide-binding protein [K15580]
* BAMEG_0988: putative oligopeptide ABC transporter, oligopeptide-binding protein [K15580]
* BAMEG_0222: oligopeptide ABC transporter, oligopeptide-binding protein [K15580]
* BAMEG_0227: putative oligopeptide ABC transporter, oligopeptide-binding protein [K15580]
* BAMEG_0991: putative oligopeptide ABC transporter, oligopeptide-binding protein [K15580]
* BAMEG_2724: putative oligopeptide ABC transporter, oligopeptide-binding protein [K15580]
* BAMEG_2761: ABC transporter, solute binding protein [K15580]
* BAMEG_2549: putative oligopeptide ABC transporter, oligopeptide-binding protein [K15580]
* BAMEG_B0092: oligopeptide ABC transporter [K15580]
* BAMEG_3396: oligopeptide ABC transporter, permease protein [K15581]
* BAMEG_3395: oligopeptide ABC transporter, permease protein [K15582]
* BAMEG_3394: oligopeptide ABC transporter, ATP-binding protein [K15583]
* BAMEG_3393: oligopeptide ABC transporter, ATP-binding protein [K10823]
* BAMEG_4800: iron compound ABC transporter, iron compound-binding protein [K23227]
* BAMEG_4801: iron compound ABC transporter, permease protein [K23228]
* mntA (BAMEG_1423): manganese ABC transporter, manganese-binding protein [K19975]
* BAMEG_1422: metal ABC transporter, permease protein [K19976]
* BAMEG_1421: metal ABC transporter, ATP-binding protein [K19973; EC 7.2.2.5]
* BAMEG_2555: putative adhesion lipoprotein [K09815]
* BAMEG_A0190: putative zinc-binding lipoprotein AdcA [K09815]
* BAMEG_4542: putative cation ABC transporter, permease protein [K09816]
* BAMEG_4543: putative cation ABC transporter, ATP-binding protein [K09817; EC 7.2.2.20]
* BAMEG_5207: bioY family protein [K03523]
* BAMEG_0944: bioY family protein [K03523]
* BAMEG_1949: cobalt transport protein [K16785]
* BAMEG_0157: cobalt transport protein [K16785]
* BAMEG_1260: ABC transporter, permease protein [K16785]
* BAMEG_0155: ABC transporter, ATP-binding protein [K16786; EC 7.-.-.-]
* BAMEG_0156: ABC transporter, ATP-binding protein [K16787; EC 7.-.-.-]
* BAMEG_1630: putative sugar ABC transporter, sugar-binding protein [K10555]
* BAMEG_1628: putative ribose ABC transporter, permease protein [K10556]
* BAMEG_1629: putative ribose ABC transporter, permease protein [K10557]
* BAMEG_1626: putative ribose ABC transporter, ATP-binding protein [K10558]
* BAMEG_5557: putative techoic acid ABC transporter, efflux permease [K09692]
* BAMEG_5556: techoic acid ABC transporter, ATP-binding protein [K09693; EC 7.5.2.4]
* BAMEG_1362: putative ABC transporter, permease protein [K09813]
* BAMEG_1363: ABC transporter, ATP-binding protein [K09814; EC 7.6.2.-]
* BAMEG_0337: putative bacitracin ABC transporter, permease protein [K19310]
* BAMEG_0338: putative bacitracin ABC transporter, ATP-binding protein [K19309]
* BAMEG_5118: efflux ABC transporter, permease protein [K11632]
* BAMEG_5119: efflux ABC transporter, ATP-binding protein [K11631]
* BAMEG_0729: putative bacteriocin ABC transporter, permease protein subunit [K20491]
* BAMEG_0730: putative bacteriocin ABC transporter, permease protein subunit [K20492]
* BAMEG_0728: putative bacteriocin ABC transporter, ATP-binding protein [K20490]
* ftsX (BAMEG_5467): cell division ABC transporter, permease protein FtsX [K09811]
* ftsE (BAMEG_5468): cell division ABC transporter, ATP-binding protein FtsE [K09812]
* BAMEG_4340: putative membrane protein [K16919]
* BAMEG_4339: ABC transporter, ATP-binding protein [K16921]
* BAMEG_3707: ABC transporter, permease/ATP-binding protein [K18889]
* BAMEG_0894: ABC transporter, permease/ATP-binding protein [K18889]
* BAMEG_0895: ABC transporter, permease/ATP-binding protein [K18890]
* BAMEG_3706: ABC transporter, permease/ATP-binding protein [K18890]
* BAMEG_2636: multidrug resistance ABC transporter ATP-binding and permease protein [K18104; EC 7.6.2.2]
* BAMEG_2157: ABC transporter, permease/ATP-binding protein [K18887]
* BAMEG_2156: ABC transporter, permease/ATP-binding protein [K18888]
* BAMEG_2645: transport ATP-binding protein CydD [K16012]
* BAMEG_2646: transport ATP-binding protein CydC [K16013]
* BAMEG_1996: ABC transporter, ATP-binding protein [K18231]
* BAMEG_5462: putative macrolide efflux pump [K18231]
* BAMEG_2068: ABC transporter, ATP-binding protein [K19350]

## Compounds on the reference map, across all species
Orthophosphate; L-Glutamate; D-Glucose; Heme; Manganese; Glycine; Zinc cation; L-Alanine; L-Lysine; L-Aspartate; Glutathione; Sulfate; L-Arginine; L-Glutamine; L-Serine; Copper; L-Ornithine; L-Phenylalanine; Urea; Nitrite; Sucrose; sn-Glycerol 3-phosphate; D-Fructose; Oligopeptide; Dipeptide; Choline; Glycerol; Biotin; D-Ribose; L-Leucine; Putrescine; L-Histidine; myo-Inositol; N-Acetyl-D-glucosamine; L-Proline; L-Amino acid; D-Mannose; Cobalt ion; D-Xylose; L-Valine; Cellobiose; L-Threonine; Maltose; Adenosine; Lactose; Nitrate; Taurine; Riboflavin; L-Arabinose; HCO3-; Nickel; Inosine; Uridine; Spermidine; Thiosulfate; Deoxyguanosine; D-Galacturonate; Lipopolysaccharide; Thiamine; Xylitol; Guanosine; Mannitol; L-Isoleucine; 5-Aminolevulinate; Pectate; Cytidine; Carnitine; L-Cystine; Raffinose; Erythritol; Deoxyuridine; Deoxyadenosine; Betaine; D-Sorbitol; D-Methionine; Phospholipid; Deoxycytidine; Choline sulfate; Cyclomaltodextrin; alpha,alpha-Trehalose; Orthophosphoric monoester; Hydroxyproline; Inositol 1-phosphate; 4-Trimethylammoniobutanoate; 4-Amino-5-hydroxymethyl-2-methylpyrimidine; Sodium cation; Cyanate; D-Allose; Phthalate; Xylobiose; Bacitracin; Chitobiose; Nopaline; D-Rhamnose; Xanthosine; Lipoprotein; Maltotriose; Maltodextrin; Oleandomycin; Isomaltotriose; Digalacturonate; 2-Aminoethylphosphonate; Galactose oligosaccharide; Methyl beta-D-galactoside; (E)-4-(Trimethylammonio)but-2-enoate; Octopine; Ciprofloxacin; Melibiose; Deoxyinosine; Vitamin B12; Fe(III)hydroxamate; Fe(III)dicitrate; Fe-enterobactin; Molybdate; Norfloxacin; Capsular polysaccharide; Lipo-oligosaccharide; Teichoic acid; Hemine; Sparfloxacin; Moxifloxacin; Polymyxin B; Colistin sulfate; Fe2+; Fe3+; Alkanesulfonate; Coelichelin; AI-2; Mannopine; Nickel(2+); N-Formyl-4-amino-5-aminomethyl-2-methylpyrimidine; alpha-1,5-L-Arabinobiose; alpha-1,5-L-Arabinotriose; alpha-1,5-L-Arabinotetraose; Aldotetraouronic acid; Tungstate; D-Galactofuranose; S-Methyl-L-cysteine; Maltotetraose
